Metabolic pathways - Fidelibacter multiformis (part 1 of 3)
KEGG pathway fml01100
Organism: Fidelibacter multiformis (Prokaryotes > Bacteria > Fidelibacterota > Fidelibacter)
Derived from the reference map by orthology, which does not show that the pathway is active here.
Only part of this genome's gene assignments is listed here.
Class: Pathway map

[Histidine biosynthesis, PRPP => histidine (module M00026, complete in this genome)]
1. 5-Phospho-alpha-D-ribose 1-diphosphate <=> 1-(5-Phospho-D-ribosyl)-ATP. 1-(5-Phospho-D-ribosyl)-ATP + Diphosphate <=> ATP + 5-Phospho-alpha-D-ribose 1-diphosphate (R01071, EC 2.4.2.17). Catalysed by ATP phosphoribosyltransferase: hisG (FMIA91_11380).
2. 1-(5-Phospho-D-ribosyl)-ATP <=> Phosphoribosyl-AMP. 1-(5-Phospho-D-ribosyl)-ATP + H2O <=> Phosphoribosyl-AMP + Diphosphate (R04035, EC 3.6.1.31). Catalysed by phosphoribosyl-AMP cyclohydrolase / phosphoribosyl-ATP pyrophosphohydrolase: hisIE (FMIA91_11450).
3. Phosphoribosyl-AMP <=> 5-(5-Phospho-D-ribosylaminoformimino)-1-(5-phosphoribosyl)-imidazole-4-carboxamide. Phosphoribosyl-AMP + H2O <=> 5-(5-Phospho-D-ribosylaminoformimino)-1-(5-phosphoribosyl)-imidazole-4-carboxamide (R04037, EC 3.5.4.19). Catalysed by phosphoribosyl-AMP cyclohydrolase / phosphoribosyl-ATP pyrophosphohydrolase: hisIE.
4. 5-(5-Phospho-D-ribosylaminoformimino)-1-(5-phosphoribosyl)-imidazole-4-carboxamide <=> N-(5'-Phospho-D-1'-ribulosylformimino)-5-amino-1-(5''-phospho-D-ribosyl)-4-imidazolecarboxamide (R04640, EC 5.3.1.16). Catalysed by phosphoribosylformimino-5-aminoimidazole carboxamide ribotide isomerase: hisA (FMIA91_11430).
5. N-(5'-Phospho-D-1'-ribulosylformimino)-5-amino-1-(5''-phospho-D-ribosyl)-4-imidazolecarboxamide <=> D-erythro-1-(Imidazol-4-yl)glycerol 3-phosphate. N-(5'-Phospho-D-1'-ribulosylformimino)-5-amino-1-(5''-phospho-D-ribosyl)-4-imidazolecarboxamide + L-Glutamine <=> D-erythro-1-(Imidazol-4-yl)glycerol 3-phosphate + 1-(5'-Phosphoribosyl)-5-amino-4-imidazolecarboxamide + L-Glutamate (R04558, EC 4.3.2.10). Catalysed by imidazole glycerol-phosphate synthase subunit HisF: hisF (FMIA91_11440); imidazole glycerol-phosphate synthase subunit HisH: hisH (FMIA91_11420).
6. D-erythro-1-(Imidazol-4-yl)glycerol 3-phosphate <=> 3-(Imidazol-4-yl)-2-oxopropyl phosphate. D-erythro-1-(Imidazol-4-yl)glycerol 3-phosphate <=> 3-(Imidazol-4-yl)-2-oxopropyl phosphate + H2O (R03457, EC 4.2.1.19). Catalysed by imidazoleglycerol-phosphate dehydratase / histidinol-phosphatase: hisB (FMIA91_11410).
7. 3-(Imidazol-4-yl)-2-oxopropyl phosphate <=> L-Histidinol phosphate. L-Histidinol phosphate + 2-Oxoglutarate <=> 3-(Imidazol-4-yl)-2-oxopropyl phosphate + L-Glutamate (R03243, EC 2.6.1.9). Catalysed by histidinol-phosphate aminotransferase: hisC (FMIA91_11400).
8. L-Histidinol phosphate <=> L-Histidinol. L-Histidinol phosphate + H2O <=> L-Histidinol + Orthophosphate (R03013, EC 3.1.3.15). Catalysed by imidazoleglycerol-phosphate dehydratase / histidinol-phosphatase: hisB.
9. L-Histidinol <=> L-Histidinal. L-Histidinol + NAD+ <=> L-Histidinal + NADH + H+ (R03012, EC 1.1.1.23). Catalysed by histidinol dehydrogenase: hisD (FMIA91_11390).
10. L-Histidinal <=> L-Histidine. L-Histidinal + H2O + NAD+ <=> L-Histidine + NADH + H+ (R01163, EC 1.1.1.23). Catalysed by histidinol dehydrogenase: hisD.

[Valine/isoleucine biosynthesis, pyruvate => valine / 2-oxobutanoate => isoleucine (module M00019, complete in this genome)]
1. Pyruvate <=> (S)-2-Acetolactate. (S)-2-Acetolactate + CO2 <=> 2 Pyruvate (R00226, EC 2.2.1.6). Catalysed by acetolactate synthase I/II/III large subunit: ilvB (FMIA91_09150); acetolactate synthase I/III small subunit: ilvN (FMIA91_09140).
2. (S)-2-Acetolactate <=> 3-Hydroxy-3-methyl-2-oxobutanoic acid (R05071, EC 1.1.1.86). Catalysed by ketol-acid reductoisomerase: ilvC (FMIA91_09130).
3. 3-Hydroxy-3-methyl-2-oxobutanoic acid => (R)-2,3-Dihydroxy-3-methylbutanoate. (R)-2,3-Dihydroxy-3-methylbutanoate + NADP+ <=> 3-Hydroxy-3-methyl-2-oxobutanoic acid + NADPH + H+ (R04440, EC 1.1.1.86). Catalysed by ketol-acid reductoisomerase: ilvC.
- Alternative to steps 2-3: (S)-2-Acetolactate => (R)-2,3-Dihydroxy-3-methylbutanoate. (R)-2,3-Dihydroxy-3-methylbutanoate + NADP+ <=> (S)-2-Acetolactate + NADPH + H+ (R04439, EC 1.1.1.86). Catalysed by ketol-acid reductoisomerase: ilvC.
4. (R)-2,3-Dihydroxy-3-methylbutanoate <=> 3-Methyl-2-oxobutanoic acid. (R)-2,3-Dihydroxy-3-methylbutanoate <=> 3-Methyl-2-oxobutanoic acid + H2O (R04441, EC 4.2.1.9). Catalysed by dihydroxy-acid dehydratase: ilvD (FMIA91_09160).
5. 3-Methyl-2-oxobutanoic acid <=> L-Valine. Reaction R01214.
6. New starting compound: 2-Oxobutanoate <=> (S)-2-Aceto-2-hydroxybutanoate. Pyruvate + 2-Oxobutanoate <=> (S)-2-Aceto-2-hydroxybutanoate + CO2 (R08648, EC 2.2.1.6). Catalysed by acetolactate synthase I/II/III large subunit: ilvB; acetolactate synthase I/III small subunit: ilvN.
7. (S)-2-Aceto-2-hydroxybutanoate <=> (R)-3-Hydroxy-3-methyl-2-oxopentanoate (R05069, EC 1.1.1.86). Catalysed by ketol-acid reductoisomerase: ilvC.
8. (R)-3-Hydroxy-3-methyl-2-oxopentanoate => (R)-2,3-Dihydroxy-3-methylpentanoate. (R)-2,3-Dihydroxy-3-methylpentanoate + NADP+ <=> (R)-3-Hydroxy-3-methyl-2-oxopentanoate + NADPH + H+ (R05068, EC 1.1.1.86). Catalysed by ketol-acid reductoisomerase: ilvC.
9. (R)-2,3-Dihydroxy-3-methylpentanoate <=> (S)-3-Methyl-2-oxopentanoic acid. (R)-2,3-Dihydroxy-3-methylpentanoate <=> (S)-3-Methyl-2-oxopentanoic acid + H2O (R05070, EC 4.2.1.9). Catalysed by dihydroxy-acid dehydratase: ilvD.
10. (S)-3-Methyl-2-oxopentanoic acid <=> L-Isoleucine. Reaction R02199.

[C5 isoprenoid biosynthesis, non-mevalonate pathway (module M00096, complete in this genome)]
1. D-Glyceraldehyde 3-phosphate + Pyruvate <=> 1-Deoxy-D-xylulose 5-phosphate. Pyruvate + D-Glyceraldehyde 3-phosphate <=> 1-Deoxy-D-xylulose 5-phosphate + CO2 (R05636, EC 2.2.1.7). Catalysed by 1-deoxy-D-xylulose-5-phosphate synthase: dxs (FMIA91_18330).
2. 1-Deoxy-D-xylulose 5-phosphate <=> 2-C-Methyl-D-erythritol 4-phosphate. Reaction R05688.
3. 2-C-Methyl-D-erythritol 4-phosphate <=> 4-(Cytidine 5'-diphospho)-2-C-methyl-D-erythritol. 2-C-Methyl-D-erythritol 4-phosphate + CTP <=> 4-(Cytidine 5'-diphospho)-2-C-methyl-D-erythritol + Diphosphate (R05633, EC 2.7.7.60). Catalysed by 2-C-methyl-D-erythritol 4-phosphate cytidylyltransferase: ispD (FMIA91_18570).
4. 4-(Cytidine 5'-diphospho)-2-C-methyl-D-erythritol <=> 2-Phospho-4-(cytidine 5'-diphospho)-2-C-methyl-D-erythritol. 4-(Cytidine 5'-diphospho)-2-C-methyl-D-erythritol + ATP <=> 2-Phospho-4-(cytidine 5'-diphospho)-2-C-methyl-D-erythritol + ADP (R05634, EC 2.7.1.148). Catalysed by 4-diphosphocytidyl-2-C-methyl-D-erythritol kinase: ispE (FMIA91_18540).
5. 2-Phospho-4-(cytidine 5'-diphospho)-2-C-methyl-D-erythritol <=> 2-C-Methyl-D-erythritol 2,4-cyclodiphosphate. 2-Phospho-4-(cytidine 5'-diphospho)-2-C-methyl-D-erythritol <=> 2-C-Methyl-D-erythritol 2,4-cyclodiphosphate + CMP (R05637, EC 4.6.1.12). Catalysed by 2-C-methyl-D-erythritol 2,4-cyclodiphosphate synthase: ispF (FMIA91_18560).
6. 2-C-Methyl-D-erythritol 2,4-cyclodiphosphate <=> 1-Hydroxy-2-methyl-2-butenyl 4-diphosphate. 2-C-Methyl-D-erythritol 2,4-cyclodiphosphate + 2 Reduced ferredoxin <=> 1-Hydroxy-2-methyl-2-butenyl 4-diphosphate + H2O + 2 Oxidized ferredoxin (R08689, EC 1.17.7.1). Catalysed by (E)-4-hydroxy-3-methylbut-2-enyl-diphosphate synthase: ispG (FMIA91_08770). Alternatively: 1-Hydroxy-2-methyl-2-butenyl 4-diphosphate + H2O + Oxidized flavodoxin <=> 2-C-Methyl-D-erythritol 2,4-cyclodiphosphate + Reduced flavodoxin (R10859, EC 1.17.7.3). Catalysed by (E)-4-hydroxy-3-methylbut-2-enyl-diphosphate synthase: ispG.
7. 1-Hydroxy-2-methyl-2-butenyl 4-diphosphate <=> Isopentenyl diphosphate. 1-Hydroxy-2-methyl-2-butenyl 4-diphosphate + 2 Reduced ferredoxin + 2 H+ <=> Isopentenyl diphosphate + 2 Oxidized ferredoxin + H2O (R05884, EC 1.17.7.4). Catalysed by 4-hydroxy-3-methylbut-2-en-1-yl diphosphate reductase: ispH (FMIA91_18360).
8. Isopentenyl diphosphate <=> Dimethylallyl diphosphate (R01123, EC 5.3.3.2). Catalysed by isopentenyl-diphosphate Delta-isomerase: fni (FMIA91_05190).

[PreQ1 biosynthesis, GTP => 7-Aminomethyl-7-deazaguanine (module M00988, complete in this genome)]
1. GTP <=> Formamidopyrimidine nucleoside triphosphate. GTP + H2O <=> Formamidopyrimidine nucleoside triphosphate (R00428, EC 3.5.4.16). Catalysed by GTP cyclohydrolase IA: folE (FMIA91_03510).
2. Formamidopyrimidine nucleoside triphosphate <=> 2,5-Diaminopyrimidine nucleoside triphosphate. Formamidopyrimidine nucleoside triphosphate + H2O <=> 2,5-Diaminopyrimidine nucleoside triphosphate + Formate (R05046, EC 3.5.4.16). Catalysed by GTP cyclohydrolase IA: folE.
3. 2,5-Diaminopyrimidine nucleoside triphosphate <=> 2,5-Diamino-6-(5'-triphosphoryl-3',4'-trihydroxy-2'-oxopentyl)-amino-4-oxopyrimidine (R05048, EC 3.5.4.16). Catalysed by GTP cyclohydrolase IA: folE.
4. 2,5-Diamino-6-(5'-triphosphoryl-3',4'-trihydroxy-2'-oxopentyl)-amino-4-oxopyrimidine <=> 7,8-Dihydroneopterin 3'-triphosphate. 7,8-Dihydroneopterin 3'-triphosphate + H2O <=> 2,5-Diamino-6-(5'-triphosphoryl-3',4'-trihydroxy-2'-oxopentyl)-amino-4-oxopyrimidine (R04639, EC 3.5.4.16). Catalysed by GTP cyclohydrolase IA: folE.
5. 7,8-Dihydroneopterin 3'-triphosphate <=> 6-Carboxy-5,6,7,8-tetrahydropterin. Reaction R09959.
6. 6-Carboxy-5,6,7,8-tetrahydropterin <=> 7-Carboxy-7-carbaguanine. Reaction R10002.
7. 7-Carboxy-7-carbaguanine <=> 7-Cyano-7-carbaguanine. 2 ATP + Ammonia + 7-Carboxy-7-carbaguanine <=> 2 AMP + 2 Diphosphate + 7-Cyano-7-carbaguanine (R09978, EC 6.3.4.20). Catalysed by 7-cyano-7-deazaguanine synthase: queC (FMIA91_13040).
8. 7-Cyano-7-carbaguanine <=> 7-Aminomethyl-7-carbaguanine. 7-Aminomethyl-7-carbaguanine + 2 NADP+ <=> 7-Cyano-7-carbaguanine + 2 NADPH + 2 H+ (R07605, EC 1.7.1.13). Catalysed by 7-cyano-7-deazaguanine reductase: queF (FMIA91_19820).

[ADP-LDmanHep biosynthesis, sedoheptulose-7P => ADP-LDmanHep (module M00064, complete in this genome)]
1. Sedoheptulose 7-phosphate <=> D-glycero-beta-D-manno-Heptose 7-phosphate (R05645, EC 5.3.1.28). Catalysed by D-sedoheptulose 7-phosphate isomerase: FMIA91_20810.
2. D-glycero-beta-D-manno-Heptose 7-phosphate <=> D-glycero-beta-D-manno-Heptose 1,7-bisphosphate. ATP + D-glycero-beta-D-manno-Heptose 7-phosphate <=> ADP + D-glycero-beta-D-manno-Heptose 1,7-bisphosphate (R05646, EC 2.7.1.167). Catalysed by D-glycero-beta-D-manno-heptose-7-phosphate kinase: rfaE1 (FMIA91_12990).
3. D-glycero-beta-D-manno-Heptose 1,7-bisphosphate <=> D-glycero-beta-D-manno-Heptose 1-phosphate. D-glycero-beta-D-manno-Heptose 1,7-bisphosphate + H2O <=> D-glycero-beta-D-manno-Heptose 1-phosphate + Orthophosphate (R05647, EC 3.1.3.82). Catalysed by D-glycero-D-manno-heptose 1,7-bisphosphate phosphatase: gmhB (FMIA91_04560).
4. D-glycero-beta-D-manno-Heptose 1-phosphate <=> ADP-D-glycero-beta-D-manno-heptose. Reaction R05644.
5. ADP-D-glycero-beta-D-manno-heptose <=> ADP-L-glycero-beta-D-manno-heptose (R05176, EC 5.1.3.20). Catalysed by ADP-L-glycero-D-manno-heptose 6-epimerase: rfaD (FMIA91_05000).

[Citrate cycle, second carbon oxidation, 2-oxoglutarate => oxaloacetate (module M00011, complete in this genome)]
1. 2-Oxoglutarate + Enzyme N6-(lipoyl)lysine => [Dihydrolipoyllysine-residue succinyltransferase] S-succinyldihydrolipoyllysine. Reaction R00621 then R03316 or R01700.
2. [Dihydrolipoyllysine-residue succinyltransferase] S-succinyldihydrolipoyllysine => Succinyl-CoA + Enzyme N6-(dihydrolipoyl)lysine. Reaction R02570.
3. Enzyme N6-(dihydrolipoyl)lysine <=> Enzyme N6-(lipoyl)lysine. Enzyme N6-(dihydrolipoyl)lysine + NAD+ <=> Enzyme N6-(lipoyl)lysine + NADH + H+ (R07618, EC 1.8.1.4). Catalysed by dihydrolipoyl dehydrogenase: lpdA (FMIA91_10980).
4. Succinyl-CoA <=> Succinate. ATP + Succinate + CoA <=> ADP + Orthophosphate + Succinyl-CoA (R00405, EC 6.2.1.5). Catalysed by succinyl-CoA synthetase alpha subunit: sucD (FMIA91_05070); succinyl-CoA synthetase beta subunit: sucC (FMIA91_05060).
5. Succinate <=> Fumarate. Quinone + Succinate <=> Hydroquinone + Fumarate (R02164, EC 1.3.5.1). Catalysed by succinate dehydrogenase cytochrome b subunit: FMIA91_06470; succinate dehydrogenase membrane anchor subunit: sdhC (FMIA91_06460).
6. Fumarate <=> (S)-Malate. Reaction R01082.
7. (S)-Malate <=> Oxaloacetate. (S)-Malate + NAD+ <=> Oxaloacetate + NADH + H+ (R00342, EC 1.1.1.37). Catalysed by malate dehydrogenase: mdh (FMIA91_02680).

[Leucine biosynthesis, 2-oxoisovalerate => 2-oxoisocaproate (module M00432, complete in this genome)]
1. 3-Methyl-2-oxobutanoic acid + Acetyl-CoA <=> alpha-Isopropylmalate. alpha-Isopropylmalate + CoA <=> Acetyl-CoA + 3-Methyl-2-oxobutanoic acid + H2O (R01213, EC 2.3.3.13). Catalysed by 2-isopropylmalate synthase: cimA (FMIA91_09120).
2. alpha-Isopropylmalate => (2R,3S)-3-Isopropylmalate. alpha-Isopropylmalate <=> 2-Isopropylmaleate + H2O (R03968, EC 4.2.1.33). Catalysed by 3-isopropylmalate/(R)-2-methylmalate dehydratase large subunit: leuC_1 (FMIA91_09100), leuC_2 (FMIA91_12910). Then: (2R,3S)-3-Isopropylmalate <=> 2-Isopropylmaleate + H2O (R04001, EC 4.2.1.33). Catalysed by 3-isopropylmalate/(R)-2-methylmalate dehydratase large subunit: leuC_1, leuC_2.
3. (2R,3S)-3-Isopropylmalate <=> 4-Methyl-2-oxopentanoate. (2R,3S)-3-Isopropylmalate + NAD+ <=> (2S)-2-Isopropyl-3-oxosuccinate + NADH + H+ (R04426, EC 1.1.1.85). Catalysed by 3-isopropylmalate dehydrogenase: leuB (FMIA91_09080). Then: 4-Methyl-2-oxopentanoate + CO2 <=> (2S)-2-Isopropyl-3-oxosuccinate (R01652). Non-enzymatic.

[Pyruvate oxidation, pyruvate => acetyl-CoA (module M00307, complete in this genome)]
1. Pyruvate + Thiamin diphosphate => 2-(alpha-Hydroxyethyl)thiamine diphosphate. Pyruvate + Thiamin diphosphate <=> 2-(alpha-Hydroxyethyl)thiamine diphosphate + CO2 (R00014, EC 1.2.4.1, 2.2.1.6). Catalysed by pyruvate dehydrogenase E1 component subunit alpha: pdhA (FMIA91_11010); pyruvate dehydrogenase E1 component subunit beta: FMIA91_11000; acetolactate synthase I/II/III large subunit: ilvB; acetolactate synthase I/III small subunit: ilvN.
2. 2-(alpha-Hydroxyethyl)thiamine diphosphate + Enzyme N6-(lipoyl)lysine <=> [Dihydrolipoyllysine-residue acetyltransferase] S-acetyldihydrolipoyllysine + Thiamin diphosphate (R03270, EC 1.2.4.1). Catalysed by pyruvate dehydrogenase E1 component subunit alpha: pdhA; pyruvate dehydrogenase E1 component subunit beta: FMIA91_11000.
3. [Dihydrolipoyllysine-residue acetyltransferase] S-acetyldihydrolipoyllysine => Acetyl-CoA + Enzyme N6-(dihydrolipoyl)lysine. Acetyl-CoA + Enzyme N6-(dihydrolipoyl)lysine <=> CoA + [Dihydrolipoyllysine-residue acetyltransferase] S-acetyldihydrolipoyllysine (R02569, EC 2.3.1.12). Catalysed by pyruvate dehydrogenase E2 component (dihydrolipoyllysine-residue acetyltransferase): FMIA91_10990.
- Alternative to steps 1-3: Pyruvate <=> Acetyl-CoA. Pyruvate + CoA + NAD+ <=> Acetyl-CoA + CO2 + NADH + H+ (R00209, EC 1.2.1.104). Catalysed by pyruvate dehydrogenase E1 component subunit alpha: pdhA; pyruvate dehydrogenase E1 component subunit beta: FMIA91_11000; dihydrolipoyl dehydrogenase: lpdA; pyruvate dehydrogenase E2 component (dihydrolipoyllysine-residue acetyltransferase): FMIA91_10990. Alternatively: 2 Reduced ferredoxin + Acetyl-CoA + CO2 + 2 H+ <=> 2 Oxidized ferredoxin + Pyruvate + CoA (R01196, EC 1.2.7.1). Catalysed by pyruvate-ferredoxin/flavodoxin oxidoreductase: nifJ (FMIA91_10470). Alternatively: Pyruvate + CoA + Oxidized flavodoxin <=> Acetyl-CoA + CO2 + Reduced flavodoxin (R10866, EC 1.2.8.1). Catalysed by pyruvate-ferredoxin/flavodoxin oxidoreductase: nifJ.
4. Enzyme N6-(dihydrolipoyl)lysine <=> Enzyme N6-(lipoyl)lysine. Reaction R07618 (lpdA), as in step 3 of module M00011.

[Lipoic acid biosynthesis, plants and bacteria, octanoyl-ACP => dihydrolipoyl-E2/H (module M00881, complete in this genome)]
1. Octanoyl-[acp] <=> [Lipoyl-carrier protein E2]-N6-octanoyl-L-lysine. Octanoyl-[acp] + Lipoyl-carrier protein E2 <=> [Lipoyl-carrier protein E2]-N6-octanoyl-L-lysine + Acyl-carrier protein (R12427, EC 2.3.1.181). Catalysed by lipoyl(octanoyl) transferase: lipB (FMIA91_02430).
2. [Lipoyl-carrier protein E2]-N6-octanoyl-L-lysine <=> Enzyme N6-(dihydrolipoyl)lysine. [Lipoyl-carrier protein E2]-N6-octanoyl-L-lysine + [Fe-S] cluster scaffold protein carrying a [4Fe-4S]2+ cluster + 2 S-Adenosyl-L-methionine + 2 Reduced [2Fe-2S] ferredoxin + 8 H+ <=> Enzyme N6-(dihydrolipoyl)lysine + [Fe-S] cluster scaffold protein + 2 Hydrogen sulfide + 4 Fe2+ + 2 L-Methionine + 2 5'-Deoxyadenosine + 2 Oxidized [2Fe-2S] ferredoxin (R12423, EC 2.8.1.8). Catalysed by lipoyl synthase: lipA (FMIA91_11950).
3. From the substrate of step 1: Octanoyl-[acp] <=> [Glycine cleavage system H]-N6-octanoyl-L-lysine. Octanoyl-[acp] + Glycine cleavage system H <=> [Glycine cleavage system H]-N6-octanoyl-L-lysine + Acyl-carrier protein (R12428, EC 2.3.1.181). Catalysed by lipoyl(octanoyl) transferase: lipB.
4. [Glycine cleavage system H]-N6-octanoyl-L-lysine <=> Dihydrolipoylprotein. [Glycine cleavage system H]-N6-octanoyl-L-lysine + [Fe-S] cluster scaffold protein carrying a [4Fe-4S]2+ cluster + 2 S-Adenosyl-L-methionine + 2 Reduced [2Fe-2S] ferredoxin + 8 H+ <=> Dihydrolipoylprotein + [Fe-S] cluster scaffold protein + 2 Hydrogen sulfide + 4 Fe2+ + 2 L-Methionine + 2 5'-Deoxyadenosine + 2 Oxidized [2Fe-2S] ferredoxin (R12424, EC 2.8.1.8). Catalysed by lipoyl synthase: lipA.

[Adenine ribonucleotide biosynthesis, IMP => ADP,ATP (module M00049, complete in this genome)]
1. IMP <=> N6-(1,2-Dicarboxyethyl)-AMP. GTP + IMP + L-Aspartate <=> GDP + Orthophosphate + N6-(1,2-Dicarboxyethyl)-AMP (R01135, EC 6.3.4.4). Catalysed by adenylosuccinate synthase: FMIA91_11670.
2. N6-(1,2-Dicarboxyethyl)-AMP <=> AMP. N6-(1,2-Dicarboxyethyl)-AMP <=> Fumarate + AMP (R01083, EC 4.3.2.2). Catalysed by adenylosuccinate lyase: purB (FMIA91_14880).
3. AMP => ADP. Reaction R00127 or R00333.
4. ADP <=> ATP. ATP + NDP <=> ADP + Nucleoside triphosphate (R00331, EC 2.7.4.6). Catalysed by nucleoside-diphosphate kinase: ndk (FMIA91_05080).

[CMP-KDO biosynthesis, ribulose-5P => CMP-KDO (module M00063, complete in this genome)]
1. D-Ribulose 5-phosphate <=> D-Arabinose 5-phosphate. Reaction R01530.
2. D-Arabinose 5-phosphate <=> 3-Deoxy-D-manno-octulosonate 8-phosphate. 3-Deoxy-D-manno-octulosonate 8-phosphate + Orthophosphate <=> Phosphoenolpyruvate + D-Arabinose 5-phosphate + H2O (R03254, EC 2.5.1.55). Catalysed by 2-dehydro-3-deoxyphosphooctonate aldolase (KDO 8-P synthase): kdsA (FMIA91_05440).
3. 3-Deoxy-D-manno-octulosonate 8-phosphate <=> 3-Deoxy-D-manno-octulosonate. 3-Deoxy-D-manno-octulosonate 8-phosphate + H2O <=> 3-Deoxy-D-manno-octulosonate + Orthophosphate (R03350, EC 3.1.3.45). Catalysed by 3-deoxy-D-manno-octulosonate 8-phosphate phosphatase (KDO 8-P phosphatase): kdsC (FMIA91_05450).
4. 3-Deoxy-D-manno-octulosonate <=> CMP-3-deoxy-D-manno-octulosonate. CTP + 3-Deoxy-D-manno-octulosonate <=> Diphosphate + CMP-3-deoxy-D-manno-octulosonate (R03351, EC 2.7.7.38). Catalysed by 3-deoxy-manno-octulosonate cytidylyltransferase (CMP-KDO synthetase): kdsB (FMIA91_05420).

[dTDP-L-Rha biosynthesis, Glc-1P => dTDP-L-Rha (module M00793, complete in this genome)]
1. D-Glucose 1-phosphate <=> dTDP-glucose. Reaction R02328.
2. dTDP-glucose <=> dTDP-4-oxo-6-deoxy-D-glucose. dTDP-glucose <=> dTDP-4-oxo-6-deoxy-D-glucose + H2O (R06513, EC 4.2.1.46). Catalysed by dTDP-glucose 4,6-dehydratase: rfbB (FMIA91_06870).
3. dTDP-4-oxo-6-deoxy-D-glucose <=> dTDP-4-dehydro-beta-L-rhamnose (R06514, EC 5.1.3.13). Catalysed by dTDP-4-dehydrorhamnose 3,5-epimerase: rfbC (FMIA91_06860).
4. dTDP-4-dehydro-beta-L-rhamnose <=> dTDP-L-rhamnose. dTDP-L-rhamnose + NADP+ <=> dTDP-4-dehydro-beta-L-rhamnose + NADPH + H+ (R02777, EC 1.1.1.133). Catalysed by dTDP-4-dehydrorhamnose reductase: rfbD_1 (FMIA91_04260), rfbD_2 (FMIA91_20090).

[Glycogen biosynthesis, glucose-1P => glycogen/starch (module M00854, complete in this genome)]
1. D-Glucose 1-phosphate <=> UDP-glucose. Reaction R00289.
2. UDP-glucose <=> Amylose. Reaction R00292.
3. From the substrate of step 1: D-Glucose 1-phosphate <=> ADP-glucose. ATP + D-Glucose 1-phosphate <=> Diphosphate + ADP-glucose (R00948, EC 2.7.7.27). Catalysed by glucose-1-phosphate adenylyltransferase: FMIA91_04650.
4. ADP-glucose <=> Amylose. ADP-glucose + Amylose <=> ADP + Amylose (R02421, EC 2.4.1.21). Catalysed by starch synthase: FMIA91_12240.
5. Amylose <=> Starch (R02110, EC 2.4.1.18). Catalysed by 1,4-alpha-glucan branching enzyme: glgB (FMIA91_22220).

[Cysteine biosynthesis, serine => cysteine (module M00021, complete in this genome)]
1. L-Serine <=> O-Acetyl-L-serine. L-Serine + Acetyl-CoA <=> O-Acetyl-L-serine + CoA (R00586, EC 2.3.1.30). Catalysed by serine O-acetyltransferase: FMIA91_01740.
2. O-Acetyl-L-serine + Hydrogen sulfide <=> L-Cysteine. O-Acetyl-L-serine + Hydrogen sulfide <=> L-Cysteine + Acetate (R00897, EC 2.5.1.47). Catalysed by cysteine synthase: cysK (FMIA91_12070).

[Proline biosynthesis, glutamate => proline (module M00015, complete in this genome)]
1. L-Glutamate <=> L-Glutamyl 5-phosphate. ATP + L-Glutamate <=> ADP + L-Glutamyl 5-phosphate (R00239, EC 2.7.2.11). Catalysed by glutamate 5-kinase: proB (FMIA91_09210).
2. L-Glutamyl 5-phosphate <=> L-Glutamate 5-semialdehyde. Reaction R03313.
3. L-Glutamate 5-semialdehyde <=> (S)-1-Pyrroline-5-carboxylate. L-Glutamate 5-semialdehyde <=> (S)-1-Pyrroline-5-carboxylate + H2O (R03314). Non-enzymatic.
4. (S)-1-Pyrroline-5-carboxylate <=> L-Proline. L-Proline + NADP+ <=> (S)-1-Pyrroline-5-carboxylate + NADPH + H+ (R01251, EC 1.5.1.2). Catalysed by pyrroline-5-carboxylate reductase: proC (FMIA91_09070).

[Phosphate acetyltransferase-acetate kinase pathway, acetyl-CoA => acetate (module M00579, complete in this genome)]
1. Acetyl-CoA <=> Acetyl phosphate. Acetyl-CoA + Orthophosphate <=> CoA + Acetyl phosphate (R00230, EC 2.3.1.8). Catalysed by phosphate acetyltransferase: pta (FMIA91_08730).
2. Acetyl phosphate <=> Acetate. ATP + Acetate <=> ADP + Acetyl phosphate (R00315, EC 2.7.2.1). Catalysed by acetate kinase: ackA (FMIA91_05730).

[GDP-Man biosynthesis, Fru-6P => GDP-Man (module M01000, complete in this genome)]
1. D-Fructose 6-phosphate <=> D-Mannose 6-phosphate. Reaction R00772.
2. D-Mannose 6-phosphate <=> D-Mannose 1-phosphate (R01818, EC 5.4.2.8). Catalysed by phosphomannomutase: glmM (FMIA91_15180).
3. D-Mannose 1-phosphate <=> GDP-mannose. GTP + D-Mannose 1-phosphate <=> Diphosphate + GDP-mannose (R00885, EC 2.7.7.13). Catalysed by mannose-1-phosphate guanylyltransferase: FMIA91_16530.

[De novo purine biosynthesis, PRPP + glutamine => IMP (module M00048, partly present)]
1. 5-Phospho-alpha-D-ribose 1-diphosphate + L-Glutamine <=> 5-Phosphoribosylamine. 5-Phosphoribosylamine + Diphosphate + L-Glutamate <=> L-Glutamine + 5-Phospho-alpha-D-ribose 1-diphosphate + H2O (R01072, EC 2.4.2.14). Catalysed by amidophosphoribosyltransferase: purF (FMIA91_14850).
2. 5-Phosphoribosylamine <=> 5'-Phosphoribosylglycinamide. ATP + 5-Phosphoribosylamine + Glycine <=> ADP + Orthophosphate + 5'-Phosphoribosylglycinamide (R04144, EC 6.3.4.13). Catalysed by phosphoribosylamine---glycine ligase: purD (FMIA91_14870).
3. 5'-Phosphoribosylglycinamide <=> 5'-Phosphoribosyl-N-formylglycinamide. 10-Formyltetrahydrofolate + 5'-Phosphoribosylglycinamide <=> Tetrahydrofolate + 5'-Phosphoribosyl-N-formylglycinamide (R04325, EC 2.1.2.2). Catalysed by phosphoribosylglycinamide formyltransferase 1: purN (FMIA91_14860).
4. 5'-Phosphoribosyl-N-formylglycinamide <=> 2-(Formamido)-N1-(5'-phosphoribosyl)acetamidine. ATP + 5'-Phosphoribosyl-N-formylglycinamide + L-Glutamine + H2O <=> ADP + Orthophosphate + 2-(Formamido)-N1-(5'-phosphoribosyl)acetamidine + L-Glutamate (R04463, EC 6.3.5.3). Catalysed by phosphoribosylformylglycinamidine synthase subunit PurL: purL (FMIA91_19600).
5. 2-(Formamido)-N1-(5'-phosphoribosyl)acetamidine <=> Aminoimidazole ribotide. ATP + 2-(Formamido)-N1-(5'-phosphoribosyl)acetamidine <=> ADP + Orthophosphate + Aminoimidazole ribotide (R04208, EC 6.3.3.1). Catalysed by phosphoribosylformylglycinamidine cyclo-ligase: purM (FMIA91_14930).
6. Aminoimidazole ribotide <=> 5-Carboxyamino-1-(5-phospho-D-ribosyl)imidazole. Reaction R07404.
7. 5-Carboxyamino-1-(5-phospho-D-ribosyl)imidazole <=> 1-(5-Phospho-D-ribosyl)-5-amino-4-imidazolecarboxylate. Reaction R07405.
8. 1-(5-Phospho-D-ribosyl)-5-amino-4-imidazolecarboxylate <=> 1-(5'-Phosphoribosyl)-5-amino-4-(N-succinocarboxamide)-imidazole. Reaction R04591.
9. 1-(5'-Phosphoribosyl)-5-amino-4-(N-succinocarboxamide)-imidazole <=> 1-(5'-Phosphoribosyl)-5-amino-4-imidazolecarboxamide. 1-(5'-Phosphoribosyl)-5-amino-4-(N-succinocarboxamide)-imidazole <=> Fumarate + 1-(5'-Phosphoribosyl)-5-amino-4-imidazolecarboxamide (R04559, EC 4.3.2.2). Catalysed by adenylosuccinate lyase: purB.
10. 1-(5'-Phosphoribosyl)-5-amino-4-imidazolecarboxamide <=> 1-(5'-Phosphoribosyl)-5-formamido-4-imidazolecarboxamide. 10-Formyltetrahydrofolate + 1-(5'-Phosphoribosyl)-5-amino-4-imidazolecarboxamide <=> Tetrahydrofolate + 1-(5'-Phosphoribosyl)-5-formamido-4-imidazolecarboxamide (R04560, EC 2.1.2.3). Catalysed by phosphoribosylaminoimidazolecarboxamide formyltransferase / IMP cyclohydrolase: purH (FMIA91_14900).
11. 1-(5'-Phosphoribosyl)-5-formamido-4-imidazolecarboxamide <=> IMP. IMP + H2O <=> 1-(5'-Phosphoribosyl)-5-formamido-4-imidazolecarboxamide (R01127, EC 3.5.4.10). Catalysed by phosphoribosylaminoimidazolecarboxamide formyltransferase / IMP cyclohydrolase: purH.

[Glycolysis (Embden-Meyerhof pathway), glucose => pyruvate (module M00001, partly present)]
1. alpha-D-Glucose <=> alpha-D-Glucose 6-phosphate. ATP + alpha-D-Glucose <=> ADP + alpha-D-Glucose 6-phosphate (R01786, EC 2.7.1.2). Catalysed by glucokinase: glcK (FMIA91_07670).
2. alpha-D-Glucose 6-phosphate <=> D-Fructose 6-phosphate. Reaction R13199.
3. D-Fructose 6-phosphate <=> D-Fructose 1,6-bisphosphate. Reaction R00756 or R05805.
4. D-Fructose 1,6-bisphosphate <=> Glycerone phosphate + D-Glyceraldehyde 3-phosphate (R01068, EC 4.1.2.13). Catalysed by fructose-bisphosphate aldolase, class II: fbaA (FMIA91_09350).
5. Glycerone phosphate <=> D-Glyceraldehyde 3-phosphate. D-Glyceraldehyde 3-phosphate <=> Glycerone phosphate (R01015, EC 5.3.1.1). Catalysed by triosephosphate isomerase (TIM): tpiA (FMIA91_06750).
6. D-Glyceraldehyde 3-phosphate <=> 3-Phospho-D-glyceroyl phosphate. D-Glyceraldehyde 3-phosphate + Orthophosphate + NAD+ <=> 3-Phospho-D-glyceroyl phosphate + NADH + H+ (R01061, EC 1.2.1.12). Catalysed by glyceraldehyde 3-phosphate dehydrogenase (phosphorylating): gap (FMIA91_12260).
7. 3-Phospho-D-glyceroyl phosphate <=> 3-Phospho-D-glycerate. Reaction R01512.
8. 3-Phospho-D-glycerate <=> 2-Phospho-D-glycerate. 2-Phospho-D-glycerate <=> 3-Phospho-D-glycerate (R01518, EC 5.4.2.12). Catalysed by 2,3-bisphosphoglycerate-independent phosphoglycerate mutase: gpmI (FMIA91_13000).
9. 2-Phospho-D-glycerate <=> Phosphoenolpyruvate. 2-Phospho-D-glycerate <=> Phosphoenolpyruvate + H2O (R00658, EC 4.2.1.11). Catalysed by enolase 1/2/3: eno (FMIA91_02870).
10. Phosphoenolpyruvate <=> Pyruvate. Reaction R00200.

[Methionine biosynthesis, aspartate => homoserine => methionine (module M00017, partly present)]
1. L-Aspartate <=> 4-Phospho-L-aspartate. ATP + L-Aspartate <=> ADP + 4-Phospho-L-aspartate (R00480, EC 2.7.2.4). Catalysed by bifunctional aspartokinase / homoserine dehydrogenase 1: thrA (FMIA91_09060).
2. 4-Phospho-L-aspartate <=> L-Aspartate 4-semialdehyde. L-Aspartate 4-semialdehyde + Orthophosphate + NADP+ <=> 4-Phospho-L-aspartate + NADPH + H+ (R02291, EC 1.2.1.11). Catalysed by aspartate-semialdehyde dehydrogenase: asd (FMIA91_09230).
3. L-Aspartate 4-semialdehyde <=> L-Homoserine. L-Homoserine + NAD+ <=> L-Aspartate 4-semialdehyde + NADH + H+ (R01773, EC 1.1.1.3). Catalysed by bifunctional aspartokinase / homoserine dehydrogenase 1: thrA. Alternatively: L-Homoserine + NADP+ <=> L-Aspartate 4-semialdehyde + NADPH + H+ (R01775, EC 1.1.1.3). Catalysed by bifunctional aspartokinase / homoserine dehydrogenase 1: thrA.
4. L-Homoserine <=> O-Succinyl-L-homoserine. Succinyl-CoA + L-Homoserine <=> CoA + O-Succinyl-L-homoserine (R01777, EC 2.3.1.46). Catalysed by homoserine O-succinyltransferase/O-acetyltransferase: metA (FMIA91_08460).
5. O-Succinyl-L-homoserine <=> L-Cystathionine. Reaction R03260.
6. From the product of step 3: L-Homoserine <=> O-Phospho-L-homoserine. Reaction R01771.
7. O-Phospho-L-homoserine <=> L-Cystathionine. Reaction R13363.
8. L-Cystathionine <=> L-Homocysteine. Reaction R01286.
9. L-Homocysteine <=> L-Methionine. 5-Methyltetrahydrofolate + L-Homocysteine <=> Tetrahydrofolate + L-Methionine (R00946, EC 2.1.1.13). Catalysed by 5-methyltetrahydrofolate--homocysteine methyltransferase: metH (FMIA91_06140).

[Shikimate pathway, phosphoenolpyruvate + erythrose-4P => chorismate (module M00022, partly present)]
1. Phosphoenolpyruvate + D-Erythrose 4-phosphate <=> 2-Dehydro-3-deoxy-D-arabino-heptonate 7-phosphate. Phosphoenolpyruvate + D-Erythrose 4-phosphate + H2O <=> 2-Dehydro-3-deoxy-D-arabino-heptonate 7-phosphate + Orthophosphate (R01826, EC 2.5.1.54). Catalysed by 3-deoxy-7-phosphoheptulonate synthase: FMIA91_14960; 3-deoxy-7-phosphoheptulonate synthase: aroF (FMIA91_01000).
2. 2-Dehydro-3-deoxy-D-arabino-heptonate 7-phosphate <=> 3-Dehydroquinate. 2-Dehydro-3-deoxy-D-arabino-heptonate 7-phosphate <=> 3-Dehydroquinate + Orthophosphate (R03083, EC 4.2.3.4). Catalysed by 3-dehydroquinate synthase: aroB (FMIA91_00940).
3. 3-Dehydroquinate <=> 3-Dehydroshikimate. 3-Dehydroquinate <=> 3-Dehydroshikimate + H2O (R03084, EC 4.2.1.10). Catalysed by 3-dehydroquinate dehydratase II: aroQ (FMIA91_00930).
4. 3-Dehydroshikimate <=> Shikimate. Reaction R02413.
